A KEGG organism pathway
Organism: Oceanidesulfovibrio marinus (Prokaryotes > Bacteria > Thermodesulfobacteriota > Oceanidesulfovibrio) (part 6 of 6)
The steps and any description are KEGG's general ones. This genome's genes are matched to them by orthology.

Further reactions:
Maltodextrin <=> Maltose. Maltodextrin + H2O <=> Maltose (R11262, EC 3.2.1.1). Catalysed by maltose alpha-D-glucosyltransferase / alpha-amylase: treS.
Maltose <=> alpha,alpha-Trehalose (R01557, EC 5.4.99.16). Catalysed by maltose alpha-D-glucosyltransferase / alpha-amylase: treS.
Maltose <=> D-Glucose. Amylose + n D-Glucose <=> n Maltose (R05196, EC 2.4.1.25). Catalysed by 4-alpha-glucanotransferase: malQ.
S-Adenosyl-L-homocysteine <=> S-Inosyl-L-homocysteine. S-Adenosyl-L-homocysteine + H2O <=> S-Inosyl-L-homocysteine + Ammonia (R00193, EC 3.5.4.28). Catalysed by 5-methylthioadenosine/S-adenosylhomocysteine deaminase: E8L03_03530, E8L03_03535.
(2R)-3-Sulfolactate <=> Pyruvate. (2R)-3-Sulfolactate <=> Pyruvate + HSO3- (R07633, EC 4.4.1.24). Catalysed by (2R)-sulfolactate sulfo-lyase subunit alpha: E8L03_07115, E8L03_07385; (2R)-sulfolactate sulfo-lyase subunit beta: E8L03_07120, E8L03_07380.
Reduced FMN <=> Prenylated FMNH2. Dimethylallyl phosphate + Reduced FMN <=> Prenylated FMNH2 + Orthophosphate (R11225, EC 2.5.1.129). Catalysed by flavin prenyltransferase: E8L03_19455.
S-(Hydroxymethyl)glutathione <=> S-Formylglutathione. S-(Hydroxymethyl)glutathione + NAD+ <=> S-Formylglutathione + NADH + H+ (R06983, EC 1.1.1.284). Catalysed by S-(hydroxymethyl)glutathione dehydrogenase / alcohol dehydrogenase: E8L03_01225.
Methylamine <=> N-Methyl-L-glutamate. Methylamine + L-Glutamate <=> Ammonia + N-Methyl-L-glutamate (R01586, EC 2.1.1.21). Catalysed by methylamine---glutamate N-methyltransferase subunit A: E8L03_07020; methylamine---glutamate N-methyltransferase subunit B: E8L03_07015; methylamine---glutamate N-methyltransferase subunit C: E8L03_07010.
Trimethylamine <=> Betaine. Acetyl phosphate + Trimethylamine + Thioredoxin disulfide + H2O <=> Betaine + Orthophosphate + Thioredoxin (R07228, EC 1.21.4.4). Catalysed by glycine/sarcosine/betaine reductase complex component A: E8L03_00900; glycine/sarcosine/betaine reductase complex component C subunit alpha: E8L03_00890; glycine/sarcosine/betaine reductase complex component C subunit beta: E8L03_00885.
Molybdoenzyme molybdenum cofactor <=> Guanylyl molybdenum cofactor. Molybdoenzyme molybdenum cofactor + GTP <=> Guanylyl molybdenum cofactor + Diphosphate (R11581, EC 2.7.7.77). Catalysed by molybdenum cofactor guanylyltransferase: E8L03_11310.
Molybdoenzyme molybdenum cofactor <=> Cytidylyl molybdenum cofactor. Molybdoenzyme molybdenum cofactor + CTP <=> Cytidylyl molybdenum cofactor + Diphosphate (R11582, EC 2.7.7.76). Catalysed by molybdenum cofactor cytidylyltransferase: E8L03_19760.
Propanoate <=> Propanoyl-CoA. ATP + Propanoate + CoA <=> ADP + Orthophosphate + Propanoyl-CoA (R00920, EC 6.2.1.13). Catalysed by acetate---CoA ligase (ADP-forming): E8L03_07870, E8L03_11465.
Propanoate <=> Propanoyl-CoA. ATP + Propanoate + CoA <=> AMP + Diphosphate + Propanoyl-CoA (R00925, EC 6.2.1.1). Catalysed by acetyl-CoA synthetase: acs, E8L03_16655.
Propanoate <=> Propanoyl phosphate. ATP + Propanoate <=> ADP + Propanoyl phosphate (R01353, EC 2.7.2.1). Catalysed by acetate kinase: E8L03_00170, E8L03_10975.
D-Tagatose 6-phosphate <=> D-Tagatose 1,6-bisphosphate. D-Tagatose 6-phosphate + ATP <=> D-Tagatose 1,6-bisphosphate + ADP (R03236, EC 2.7.1.11). Catalysed by 6-phosphofructokinase 1: E8L03_05765.
D-Tagatose 6-phosphate <=> D-Tagatose 1,6-bisphosphate. CTP + D-Tagatose 6-phosphate <=> CDP + D-Tagatose 1,6-bisphosphate (R03237, EC 2.7.1.11). Catalysed by 6-phosphofructokinase 1: E8L03_05765.
D-Tagatose 6-phosphate <=> D-Tagatose 1,6-bisphosphate. UTP + D-Tagatose 6-phosphate <=> UDP + D-Tagatose 1,6-bisphosphate (R03238, EC 2.7.1.11). Catalysed by 6-phosphofructokinase 1: E8L03_05765.
D-Tagatose 6-phosphate <=> D-Tagatose 1,6-bisphosphate. ITP + D-Tagatose 6-phosphate <=> IDP + D-Tagatose 1,6-bisphosphate (R03239, EC 2.7.1.11). Catalysed by 6-phosphofructokinase 1: E8L03_05765.
myo-Inositol 4-phosphate <=> myo-Inositol. myo-Inositol 4-phosphate + H2O <=> myo-Inositol + Orthophosphate (R01186, EC 3.1.3.25). Catalysed by myo-inositol-1(or 4)-monophosphatase: E8L03_03910.
Glycerone <=> Glycerol. Glycerol + NAD+ <=> Glycerone + NADH + H+ (R01034, EC 1.1.1.6). Catalysed by glycerol dehydrogenase: E8L03_12820.
Agmatine <=> N-Carbamoylputrescine. Agmatine + H2O <=> N-Carbamoylputrescine + Ammonia (R01416, EC 3.5.3.12). Catalysed by agmatine deiminase: E8L03_20435.
N-Carbamoylputrescine <=> Putrescine. N-Carbamoylputrescine + H2O <=> Putrescine + CO2 + Ammonia (R01152, EC 3.5.1.53). Catalysed by N-carbamoylputrescine amidase: aguB (E8L03_05350).
4-Aminobutyraldehyde <=> 4-Aminobutanoate. 4-Aminobutyraldehyde + NADP+ + H2O <=> 4-Aminobutanoate + NADPH + H+ (R01986, EC 1.2.1.3). Catalysed by aldehyde dehydrogenase (NAD+): E8L03_11520.
4-Aminobutyraldehyde <=> 4-Aminobutanoate. 4-Aminobutyraldehyde + NAD+ + H2O <=> 4-Aminobutanoate + NADH + H+ (R02549, EC 1.2.1.3). Catalysed by aldehyde dehydrogenase (NAD+): E8L03_11520.
5-Hydroxy-N-formylkynurenine <=> 5-Hydroxykynurenine. 5-Hydroxy-N-formylkynurenine + H2O <=> 5-Hydroxykynurenine + Formate (R04911, EC 3.5.1.9). Catalysed by arylformamidase: E8L03_19730.
3,4-Dihydroxymandelaldehyde <=> 3,4-Dihydroxyphenylethyleneglycol. 3,4-Dihydroxyphenylethyleneglycol + NAD+ <=> 3,4-Dihydroxymandelaldehyde + NADH + H+ (R04880, EC 1.1.1.1). Catalysed by alcohol dehydrogenase: E8L03_11985; S-(hydroxymethyl)glutathione dehydrogenase / alcohol dehydrogenase: E8L03_01225; alcohol dehydrogenase: E8L03_12000.
Creatinine <=> N-Methylhydantoin. Creatinine + H2O <=> N-Methylhydantoin + Ammonia (R02922, EC 3.5.4.21). Catalysed by cytosine/creatinine deaminase: codA.
N-Methylhydantoin <=> N-Carbamoylsarcosine. ATP + N-Methylhydantoin + 2 H2O <=> ADP + Orthophosphate + N-Carbamoylsarcosine (R03187, EC 3.5.2.14). Catalysed by N-methylhydantoinase A: E8L03_14585; N-methylhydantoinase B: E8L03_14580.
L-Glutamate 5-semialdehyde <=> L-Glutamate. L-Glutamate 5-semialdehyde + NAD+ + H2O <=> L-Glutamate + NADH + H+ (R00245, EC 1.2.1.88). Catalysed by RHH-type transcriptional regulator, proline utilization regulon repressor / proline dehydrogenase / delta 1-pyrroline-5-carboxylate dehydrogenase: pruA.
3'-Phosphoadenylyl sulfate <=> Adenylyl sulfate. 3'-Phosphoadenylyl sulfate + H2O <=> Adenylyl sulfate + Orthophosphate (R00508, EC 3.1.3.7). Catalysed by 3'(2'), 5'-bisphosphate nucleotidase: E8L03_10175; bifunctional oligoribonuclease and PAP phosphatase NrnA: E8L03_17500.
Galactitol <=> D-Tagatose. Galactitol + NAD+ <=> D-Tagatose + NADH + H+ (R02928, EC 1.1.1.16). Catalysed by galactitol 2-dehydrogenase / sorbitol dehydrogenase: E8L03_11670.
sn-Glycerol 3-phosphate <=> Glycerone phosphate. sn-Glycerol 3-phosphate + NAD+ <=> Glycerone phosphate + NADH + H+ (R00842, EC 1.1.1.94). Catalysed by glycerol-3-phosphate dehydrogenase (NAD(P)+): E8L03_10325.
sn-Glycerol 3-phosphate <=> Glycerone phosphate. sn-Glycerol 3-phosphate + NADP+ <=> Glycerone phosphate + NADPH + H+ (R00844, EC 1.1.1.94). Catalysed by glycerol-3-phosphate dehydrogenase (NAD(P)+): E8L03_10325.
sn-Glycerol 3-phosphate <=> Glycerol. ATP + Glycerol <=> ADP + sn-Glycerol 3-phosphate (R00847, EC 2.7.1.30). Catalysed by glycerol kinase: glpK (E8L03_18775).
sn-Glycerol 3-phosphate <=> Glycerone phosphate. sn-Glycerol 3-phosphate + FAD <=> Glycerone phosphate + FADH2 (R00848, EC 1.1.5.3). Catalysed by glycerol-3-phosphate dehydrogenase: glpA (E8L03_18755), E8L03_18780; glycerol-3-phosphate dehydrogenase subunit B: E8L03_18760.
sn-Glycerol 3-phosphate <=> 1-Acyl-sn-glycerol 3-phosphate. Acyl phosphate + sn-Glycerol 3-phosphate <=> 1-Acyl-sn-glycerol 3-phosphate + Orthophosphate (R12241, EC 2.3.1.275). Catalysed by acyl phosphate:glycerol-3-phosphate acyltransferase: plsY (E8L03_13595).
Taurocholate <=> Cholic acid. Taurocholate + H2O <=> Cholic acid + Taurine (R02797, EC 3.5.1.24). Catalysed by choloylglycine hydrolase: E8L03_12800.
Glycocholate <=> Cholic acid. Glycocholate + H2O <=> Cholic acid + Glycine (R05835, EC 3.5.1.24). Catalysed by choloylglycine hydrolase: E8L03_12800.
Phosphatidylethanolamine <=> Phosphatidate. Phosphatidylethanolamine + H2O <=> Ethanolamine + Phosphatidate (R02051, EC 3.1.4.4). Catalysed by phospholipase D1/2: E8L03_04965.
Ethanolamine <=> Acetaldehyde. Ethanolamine <=> Acetaldehyde + Ammonia (R00749, EC 4.3.1.7). Catalysed by ethanolamine ammonia-lyase large subunit: E8L03_12670; ethanolamine ammonia-lyase small subunit: E8L03_12665.
CDP-diacylglycerol <=> Phosphatidylglycerophosphate. CDP-diacylglycerol + sn-Glycerol 3-phosphate <=> CMP + Phosphatidylglycerophosphate (R01801, EC 2.7.8.5). Catalysed by CDP-diacylglycerol---glycerol-3-phosphate 3-phosphatidyltransferase: pgsA (E8L03_04475).
Cardiolipin <=> Phosphatidylglycerol. 2 Phosphatidylglycerol <=> Cardiolipin + Glycerol (R07390, EC 2.7.8.-). Catalysed by cardiolipin synthase A/B: cls (E8L03_20315).
D-Glucose 6-phosphate <=> D-Glucose. ATP + D-Glucose <=> ADP + D-Glucose 6-phosphate (R00299, EC 2.7.1.2). Catalysed by glucokinase: E8L03_18150.
D-Glucose 6-phosphate <=> D-Fructose 6-phosphate (R00771, EC 5.3.1.9). Catalysed by glucose-6-phosphate isomerase: E8L03_20345.
Glutathione <=> Cys-Gly. Glutathione + H2O <=> Cys-Gly + L-Glutamate (R00494, EC 3.4.19.13). Catalysed by gamma-glutamyltranspeptidase / glutathione hydrolase: E8L03_02690.
Cys-Gly <=> Glycine + L-Cysteine. Cys-Gly + H2O <=> L-Cysteine + Glycine (R00899, EC 3.4.11.1). Catalysed by leucyl aminopeptidase: E8L03_14120.
Glutathione <=> (5-L-Glutamyl)-L-amino acid. Glutathione + L-Amino acid <=> Cys-Gly + (5-L-Glutamyl)-L-amino acid (R01262, EC 2.3.2.2). Catalysed by gamma-glutamyltranspeptidase / glutathione hydrolase: E8L03_02690.
R-S-Glutathione <=> R-S-Cysteinylglycine. R-S-Glutathione + H2O <=> R-S-Cysteinylglycine + L-Glutamate (R03916, EC 2.3.2.2). Catalysed by gamma-glutamyltranspeptidase / glutathione hydrolase: E8L03_02690.
R-S-Cysteinylglycine <=> S-Substituted L-cysteine. R-S-Cysteinylglycine + H2O <=> S-Substituted L-cysteine + Glycine (R04951, EC 3.4.11.1). Catalysed by leucyl aminopeptidase: E8L03_14120.
Glutathione disulfide <=> Glutathione. 2 Glutathione + NADP+ <=> Glutathione disulfide + NADPH + H+ (R00115, EC 1.8.1.7). Catalysed by glutathione reductase (NADPH): E8L03_08890.
Nitroalkane <=> Nitrite. Ethylnitronate + Oxygen + Reduced FMN <=> Acetaldehyde + Nitrite + FMN + H2O (R00025, EC 1.13.12.16). Catalysed by nitronate monooxygenase: E8L03_19820.
Trithionate <=> HSO3-. Trithionate + HO- + NAD+ + 2 H2O <=> 3 HSO3- + NADH + H+ (R00295, EC 1.8.1.22). Catalysed by dissimilatory sulfite reductase alpha subunit: dsrA; dissimilatory sulfite reductase beta subunit: dsrB.
L-Asparagine <=> L-Aspartate. ATP + L-Aspartate + L-Glutamine + H2O <=> AMP + Diphosphate + L-Asparagine + L-Glutamate (R00578, EC 6.3.5.4). Catalysed by asparagine synthase (glutamine-hydrolysing): asnB (E8L03_16235), asnB (E8L03_18030).
ITP <=> IMP. ITP + H2O <=> IMP + Diphosphate (R00720, EC 3.6.1.66). Catalysed by XTP/dITP diphosphohydrolase: E8L03_15115; nucleoside triphosphate diphosphatase: mazG.
ITP <=> IDP. ATP + IDP <=> ADP + ITP (R00722, EC 2.7.4.6). Catalysed by nucleoside-diphosphate kinase: E8L03_06135.
Ethanol <=> Acetaldehyde. Ethanol + NAD+ <=> Acetaldehyde + NADH + H+ (R00754, EC 1.1.1.1). Catalysed by alcohol dehydrogenase: E8L03_11985; S-(hydroxymethyl)glutathione dehydrogenase / alcohol dehydrogenase: E8L03_01225; alcohol dehydrogenase: E8L03_12000.
Mannitol <=> D-Fructose. Mannitol + NAD+ <=> D-Fructose + NADH + H+ (R00868, EC 1.1.1.67). Catalysed by mannitol 2-dehydrogenase: E8L03_11675.
D-Sorbitol <=> D-Fructose. D-Sorbitol + NAD+ <=> D-Fructose + NADH + H+ (R00875, EC 1.1.1.-). Catalysed by galactitol 2-dehydrogenase / sorbitol dehydrogenase: E8L03_11670.
Dolichyl phosphate D-mannose <=> GDP-mannose + Dolichyl phosphate. GDP-mannose + Dolichyl phosphate <=> GDP + Dolichyl phosphate D-mannose (R01009, EC 2.4.1.83). Catalysed by dolichol-phosphate mannosyltransferase: E8L03_11220.
O-Acetyl-L-homoserine <=> L-Homocysteine. O-Acetyl-L-homoserine + Hydrogen sulfide <=> L-Homocysteine + Acetate (R01287, EC 2.5.1.49). Catalysed by O-acetylhomoserine (thiol)-lyase: E8L03_00025.
2-Oxosuccinamate <=> Oxaloacetate. 2-Oxosuccinamate + H2O <=> Oxaloacetate + Ammonia (R00348, EC 3.5.1.3). Catalysed by omega-amidase: E8L03_09590.
5-Methylcytosine <=> Thymine. 5-Methylcytosine + H2O <=> Thymine + Ammonia (R01411, EC 3.5.4.1). Catalysed by cytosine/creatinine deaminase: codA.
Cob(I)alamin <=> Cobamide coenzyme. ATP + Cob(I)alamin <=> Triphosphate + Cobamide coenzyme (R01492, EC 2.5.1.17). Catalysed by cob(I)alamin adenosyltransferase: E8L03_19870.
Deoxycytidine <=> dCMP. dCMP + H2O <=> Deoxycytidine + Orthophosphate (R01664, EC 3.1.3.5). Catalysed by 5'/3'-nucleotidase: surE.
(R)-S-Lactoylglutathione <=> (R)-Lactate. (R)-S-Lactoylglutathione + H2O <=> Glutathione + (R)-Lactate (R01736, EC 3.1.2.6). Catalysed by hydroxyacylglutathione hydrolase: E8L03_16055, E8L03_16540, E8L03_18580.
O-Acetyl-L-homoserine <=> L-Homoserine. Acetyl-CoA + L-Homoserine <=> CoA + O-Acetyl-L-homoserine (R01776, EC 2.3.1.31). Catalysed by homoserine O-acetyltransferase/O-succinyltransferase: E8L03_12345.
O-Acetyl-L-homoserine <=> L-Homocysteine. O-Acetyl-L-homoserine + Thiosulfate + Thioredoxin + H+ <=> L-Homocysteine + Sulfite + Thioredoxin disulfide + Acetate (R02026). Catalysed by cystathionine gamma-synthase: E8L03_07280; O-acetylhomoserine (thiol)-lyase: E8L03_00025.
Imidazole-4-acetaldehyde <=> Imidazole-4-acetate. Imidazole-4-acetaldehyde + NAD+ + H2O <=> Imidazole-4-acetate + NADH + H+ (R04065, EC 1.2.1.3). Catalysed by aldehyde dehydrogenase (NAD+): E8L03_11520.
(S)-Lactaldehyde <=> (S)-Lactate. (S)-Lactaldehyde + NAD+ + H2O <=> (S)-Lactate + NADH + H+ (R01446, EC 1.2.1.22). Catalysed by lactaldehyde dehydrogenase / glycolaldehyde dehydrogenase: aldA.
(S)-Lactaldehyde <=> Methylglyoxal. (S)-Lactaldehyde + NAD+ <=> Methylglyoxal + NADH + H+ (R10715, EC 1.1.1.6). Catalysed by glycerol dehydrogenase: E8L03_12820.
Nicotinamide-beta-riboside <=> Nicotinamide. Nicotinamide-beta-riboside + Orthophosphate <=> Nicotinamide + alpha-D-Ribose 1-phosphate (R02294, EC 2.4.2.1). Catalysed by purine-nucleoside phosphorylase: E8L03_05475.
Nicotinamide-beta-riboside <=> Nicotinamide D-ribonucleotide. Nicotinamide D-ribonucleotide + H2O <=> Nicotinamide-beta-riboside + Orthophosphate (R02323, EC 3.1.3.5). Catalysed by 5'/3'-nucleotidase: surE.
Nicotinamide D-ribonucleotide <=> NAD+. NAD+ + H2O <=> AMP + Nicotinamide D-ribonucleotide (R00103, EC 3.6.1.9). Catalysed by nucleoside triphosphate diphosphatase: mazG.
Nicotinamide D-ribonucleotide <=> NAD+. ATP + Nicotinamide D-ribonucleotide <=> Diphosphate + NAD+ (R00137, EC 2.7.7.18). Catalysed by nicotinate-nucleotide adenylyltransferase: E8L03_05380.
Nicotinamide D-ribonucleotide <=> Nicotinate D-ribonucleotide. Nicotinamide D-ribonucleotide + H2O <=> Nicotinate D-ribonucleotide + Ammonia (R02322, EC 3.5.1.42). Catalysed by nicotinamide-nucleotide amidase: E8L03_06875.
Deoxyuridine <=> dUMP. dUMP + H2O <=> Deoxyuridine + Orthophosphate (R02102, EC 3.1.3.5). Catalysed by 5'/3'-nucleotidase: surE.
Deoxyuridine <=> Uracil. Deoxyuridine + Orthophosphate <=> Uracil + 2-Deoxy-D-ribose 1-phosphate (R02484, EC 2.4.2.1). Catalysed by purine-nucleoside phosphorylase: E8L03_05475.
beta-D-Fructose 6-phosphate <=> alpha-D-Glucose 6-phosphate. alpha-D-Glucose 6-phosphate <=> beta-D-Fructose 6-phosphate (R02740, EC 5.3.1.9). Catalysed by glucose-6-phosphate isomerase: E8L03_20345.
3-Oxoacyl-[acyl-carrier protein] <=> (3R)-3-Hydroxyacyl-[acyl-carrier protein]. (3R)-3-Hydroxyacyl-[acyl-carrier protein] + NADP+ <=> 3-Oxoacyl-[acyl-carrier protein] + NADPH + H+ (R02767, EC 1.1.1.100). Catalysed by 3-oxoacyl-[acyl-carrier protein] reductase: fabG, E8L03_11175.
(3R)-3-Hydroxyacyl-[acyl-carrier protein] <=> trans-2,3-Dehydroacyl-[acyl-carrier protein]. (3R)-3-Hydroxyacyl-[acyl-carrier protein] <=> trans-2,3-Dehydroacyl-[acyl-carrier protein] + H2O (R10208, EC 4.2.1.59). Catalysed by 3-hydroxyacyl-[acyl-carrier-protein] dehydratase: fabZ.
UDP-N-acetylmuramoyl-L-alanine <=> UDP-N-acetylmuramoyl-L-alanyl-D-glutamate. ATP + UDP-N-acetylmuramoyl-L-alanine + D-Glutamate <=> ADP + Orthophosphate + UDP-N-acetylmuramoyl-L-alanyl-D-glutamate (R02783, EC 6.3.2.9). Catalysed by UDP-N-acetylmuramoylalanine--D-glutamate ligase: murD (E8L03_07925).
UDP-N-acetylmuramoyl-L-alanyl-gamma-D-glutamyl-L-lysine <=> UDPMurNAc(oyl-L-Ala-D-gamma-Glu-L-Lys-D-Ala-D-Ala). ATP + UDP-N-acetylmuramoyl-L-alanyl-gamma-D-glutamyl-L-lysine + D-Alanyl-D-alanine <=> ADP + Orthophosphate + UDPMurNAc(oyl-L-Ala-D-gamma-Glu-L-Lys-D-Ala-D-Ala) (R04573, EC 6.3.2.10). Catalysed by UDP-N-acetylmuramoyl-tripeptide--D-alanyl-D-alanine ligase: E8L03_07935.
UDPMurNAc(oyl-L-Ala-D-gamma-Glu-L-Lys-D-Ala-D-Ala) <=> MurAc(oyl-L-Ala-D-gamma-Glu-L-Lys-D-Ala-D-Ala)-diphospho-undecaprenol. UDPMurNAc(oyl-L-Ala-D-gamma-Glu-L-Lys-D-Ala-D-Ala) + di-trans,poly-cis-Undecaprenyl phosphate <=> UMP + MurAc(oyl-L-Ala-D-gamma-Glu-L-Lys-D-Ala-D-Ala)-diphospho-undecaprenol (R05629, EC 2.7.8.13). Catalysed by phospho-N-acetylmuramoyl-pentapeptide-transferase: E8L03_07930.
MurAc(oyl-L-Ala-D-gamma-Glu-L-Lys-D-Ala-D-Ala)-diphospho-undecaprenol <=> Undecaprenyl-diphospho-N-acetylmuramoyl-(N-acetylglucosamine)-L-alanyl-gamma-D-glutamyl-L-lysyl-D-alanyl-D-alanine. MurAc(oyl-L-Ala-D-gamma-Glu-L-Lys-D-Ala-D-Ala)-diphospho-undecaprenol + UDP-N-acetyl-alpha-D-glucosamine <=> Undecaprenyl-diphospho-N-acetylmuramoyl-(N-acetylglucosamine)-L-alanyl-gamma-D-glutamyl-L-lysyl-D-alanyl-D-alanine + UDP (R05662, EC 2.4.1.227). Catalysed by UDP-N-acetylglucosamine--N-acetylmuramyl-(pentapeptide) pyrophosphoryl-undecaprenol N-acetylglucosamine transferase: murG.
XTP <=> Xanthosine 5'-phosphate. XTP + H2O <=> Xanthosine 5'-phosphate + Diphosphate (R02720, EC 3.6.1.66). Catalysed by XTP/dITP diphosphohydrolase: E8L03_15115.
Pantetheine <=> Pantetheine 4'-phosphate. ATP + Pantetheine <=> ADP + Pantetheine 4'-phosphate (R02971, EC 2.7.1.33). Catalysed by type III pantothenate kinase: E8L03_13865.
3-Mercaptolactate <=> Mercaptopyruvate. 3-Mercaptolactate + NAD+ <=> Mercaptopyruvate + NADH + H+ (R03104, EC 1.1.1.27). Catalysed by L-lactate dehydrogenase: E8L03_18410.
N-Formyl-L-aspartate <=> L-Aspartate. N-Formyl-L-aspartate + H2O <=> Formate + L-Aspartate (R00526, EC 3.5.1.15). Catalysed by aspartoacylase: E8L03_20120.
UDP-N-acetylmuramoyl-L-alanine <=> UDP-N-acetylmuramate. ATP + UDP-N-acetylmuramate + L-Alanine <=> ADP + Orthophosphate + UDP-N-acetylmuramoyl-L-alanine (R03193, EC 6.3.2.8). Catalysed by UDP-N-acetylmuramate--alanine ligase: E8L03_07910.
O-Acetyl-L-homoserine <=> L-Cystathionine. O-Acetyl-L-homoserine + L-Cysteine <=> L-Cystathionine + Acetate (R03217, EC 2.5.1.48). Catalysed by cystathionine gamma-synthase: E8L03_07280.
4-Trimethylammoniobutanal <=> 4-Trimethylammoniobutanoate. 4-Trimethylammoniobutanal + NAD+ + H2O <=> 4-Trimethylammoniobutanoate + NADH + H+ (R03283, EC 1.2.1.3). Catalysed by aldehyde dehydrogenase (NAD+): E8L03_11520.
2-Carboxy-2,5-dihydro-5-oxofuran-2-acetate <=> 2-Oxo-2,3-dihydrofuran-5-acetate. 2-Carboxy-2,5-dihydro-5-oxofuran-2-acetate <=> 2-Oxo-2,3-dihydrofuran-5-acetate + CO2 (R03470, EC 4.1.1.44). Catalysed by 4-carboxymuconolactone decarboxylase: E8L03_01950, E8L03_05625, E8L03_10715.
2',3'-Cyclic AMP <=> 3'-AMP. 2',3'-Cyclic AMP + H2O <=> 3'-AMP (R03537, EC 3.1.4.16). Catalysed by 2',3'-cyclic-nucleotide 2'-phosphodiesterase: E8L03_06905.
3'-AMP <=> Adenosine. 3'-AMP + H2O <=> Adenosine + Orthophosphate (R01562, EC 3.1.3.6). Catalysed by 5'/3'-nucleotidase: surE.
2',3'-Cyclic UMP <=> 3'-UMP. 2',3'-Cyclic UMP + H2O <=> 3'-UMP (R03538, EC 3.1.4.16). Catalysed by 2',3'-cyclic-nucleotide 2'-phosphodiesterase: E8L03_06905.
3'-UMP <=> Uridine. 3'-UMP + H2O <=> Uridine + Orthophosphate (R01877, EC 3.1.3.6). Catalysed by 5'/3'-nucleotidase: surE.
Carbamate <=> Carbamoyl phosphate. ATP + Carbamate <=> ADP + Carbamoyl phosphate (R01395, EC 6.3.5.5). Catalysed by carbamoyl-phosphate synthase large subunit: carB; carbamoyl-phosphate synthase small subunit: carA.
D-Allose 6-phosphate <=> D-Allulose 6-phosphate (R09030, EC 5.3.1.6). Catalysed by ribose 5-phosphate isomerase B: rpiB.
Hydrogen selenide <=> Selenophosphoric acid. ATP + Hydrogen selenide + H2O <=> AMP + Selenophosphoric acid + Orthophosphate (R03595, EC 2.7.9.3). Catalysed by selenide, water dikinase: selD (E8L03_01495).
Selenophosphoric acid <=> L-Selenocysteinyl-tRNA(Sec). L-Seryl-tRNA(Sec) + Selenophosphoric acid <=> L-Selenocysteinyl-tRNA(Sec) + Orthophosphate (R08219, EC 2.9.1.1). Catalysed by L-seryl-tRNA(Ser) seleniumtransferase: E8L03_10850.
Glutaminyl-tRNA <=> L-Glutamine. ATP + L-Glutamine + tRNA(Gln) <=> AMP + Diphosphate + Glutaminyl-tRNA (R03652, EC 6.1.1.18). Catalysed by glutaminyl-tRNA synthetase: E8L03_10015.
Phylloquinone <=> Phylloquinol. Phylloquinone + NADH + H+ <=> Phylloquinol + NAD+ (R03816, EC 1.6.5.2). Catalysed by NAD(P)H dehydrogenase (quinone): E8L03_19805; NAD(P)H dehydrogenase (quinone): wrbA; NAD(P)H dehydrogenase (quinone): E8L03_11170.
Glutaminyl-tRNA <=> L-Glutamyl-tRNA(Gln). Glutaminyl-tRNA + L-Glutamate + Orthophosphate + ADP <=> L-Glutamyl-tRNA(Gln) + L-Glutamine + ATP + H2O (R03905, EC 6.3.5.7). Catalysed by aspartyl-tRNA(Asn)/glutamyl-tRNA(Gln) amidotransferase subunit A: gatA (E8L03_19085); aspartyl-tRNA(Asn)/glutamyl-tRNA(Gln) amidotransferase subunit B: gatB (E8L03_17035); aspartyl-tRNA(Asn)/glutamyl-tRNA(Gln) amidotransferase subunit C: gatC (E8L03_19090).
2',3'-Cyclic CMP <=> 3'-CMP. 2',3'-Cyclic CMP + H2O <=> 3'-CMP (R03929, EC 3.1.4.16). Catalysed by 2',3'-cyclic-nucleotide 2'-phosphodiesterase: E8L03_06905.
3'-CMP <=> Cytidine. 3'-CMP + H2O <=> Cytidine + Orthophosphate (R02370, EC 3.1.3.6). Catalysed by 5'/3'-nucleotidase: surE.
2-Aminoethylphosphonate <=> Phosphonoacetaldehyde. 2-Aminoethylphosphonate + Pyruvate <=> Phosphonoacetaldehyde + L-Alanine (R04152, EC 2.6.1.37). Catalysed by 2-aminoethylphosphonate-pyruvate transaminase: E8L03_11780.
O-1-Alk-1-enyl-2-acyl-sn-glycero-3-phosphoethanolamine <=> 2-Acyl-1-(1-alkenyl)-sn-glycero-3-phosphate. O-1-Alk-1-enyl-2-acyl-sn-glycero-3-phosphoethanolamine + H2O <=> 2-Acyl-1-(1-alkenyl)-sn-glycero-3-phosphate + Ethanolamine (R07385, EC 3.1.4.4). Catalysed by phospholipase D1/2: E8L03_04965.
5-Hydroxyindoleacetaldehyde <=> 5-Hydroxyindoleacetate. 5-Hydroxyindoleacetaldehyde + NAD+ + H2O <=> 5-Hydroxyindoleacetate + H+ + NADH (R04903, EC 1.2.1.3). Catalysed by aldehyde dehydrogenase (NAD+): E8L03_11520.
L-Selenocysteine <=> L-Selenocystathionine. O-Phosphorylhomoserine + L-Selenocysteine <=> L-Selenocystathionine + Orthophosphate (R04944, EC 2.5.1.48). Catalysed by cystathionine gamma-synthase: E8L03_07280.
Selenohomocysteine <=> L-Selenomethionine. Selenohomocysteine + 5-Methyltetrahydropteroyltri-L-glutamate <=> L-Selenomethionine + Tetrahydropteroyltri-L-glutamate (R09365, EC 2.1.1.13, 2.1.1.14). Catalysed by 5-methyltetrahydrofolate--homocysteine methyltransferase: E8L03_04845; 5-methyltetrahydropteroyltriglutamate--homocysteine methyltransferase: metE.
L-Selenomethionine <=> Selenomethionyl-tRNA(Met). ATP + L-Selenomethionine + tRNA(Met) <=> AMP + Diphosphate + Selenomethionyl-tRNA(Met) (R04773, EC 6.1.1.10). Catalysed by methionyl-tRNA synthetase: metG (E8L03_00845).
L-Selenocysteine <=> L-Selenocystathionine. O-Succinyl-L-homoserine + L-Selenocysteine <=> L-Selenocystathionine + Succinate (R04946, EC 2.5.1.48). Catalysed by cystathionine gamma-synthase: E8L03_07280.
2',3'-Cyclic GMP <=> Guanosine 3'-phosphate. 2',3'-Cyclic GMP + H2O <=> Guanosine 3'-phosphate (R05135, EC 3.1.4.16). Catalysed by 2',3'-cyclic-nucleotide 2'-phosphodiesterase: E8L03_06905.
Guanosine 3'-phosphate <=> Guanosine. Guanosine 3'-phosphate + H2O <=> Guanosine + Orthophosphate (R02148, EC 3.1.3.6). Catalysed by 5'/3'-nucleotidase: surE.
trans-3-Chloroacrylic acid <=> trans-3-Chloroallyl aldehyde. trans-3-Chloroallyl aldehyde + H2O <=> trans-3-Chloroacrylic acid + 2 H+ (R05237, EC 1.2.1.3). Catalysed by aldehyde dehydrogenase (NAD+): E8L03_11520.
trans-3-Chloroallyl aldehyde <=> trans-3-Chloro-2-propene-1-ol. trans-3-Chloro-2-propene-1-ol + NAD+ <=> trans-3-Chloroallyl aldehyde + NADH + H+ (R05233, EC 1.1.1.1). Catalysed by alcohol dehydrogenase: E8L03_11985; S-(hydroxymethyl)glutathione dehydrogenase / alcohol dehydrogenase: E8L03_01225; alcohol dehydrogenase: E8L03_12000.
cis-3-Chloroacrylic acid <=> cis-3-Chloroallyl aldehyde. cis-3-Chloroallyl aldehyde + H2O <=> cis-3-Chloroacrylic acid + 2 H+ (R05238, EC 1.2.1.3). Catalysed by aldehyde dehydrogenase (NAD+): E8L03_11520.
cis-3-Chloroallyl aldehyde <=> cis-3-Chloro-2-propene-1-ol. cis-3-Chloro-2-propene-1-ol + NAD+ <=> cis-3-Chloroallyl aldehyde + NADH + H+ (R05234, EC 1.1.1.1). Catalysed by alcohol dehydrogenase: E8L03_11985; S-(hydroxymethyl)glutathione dehydrogenase / alcohol dehydrogenase: E8L03_01225; alcohol dehydrogenase: E8L03_12000.
Chloroacetic acid <=> Chloroacetaldehyde. Chloroacetaldehyde + NAD+ + H2O <=> Chloroacetic acid + NADH + H+ (R05286, EC 1.2.1.3). Catalysed by aldehyde dehydrogenase (NAD+): E8L03_11520.
Cobalt-precorrin 3 <=> Cobalt-precorrin 4. Cobalt-precorrin 3 + S-Adenosyl-L-methionine <=> Cobalt-precorrin 4 + S-Adenosyl-L-homocysteine (R05809, EC 2.1.1.131). Catalysed by precorrin-3B C17-methyltransferase / cobalt-factor III methyltransferase: cobJ.
L-Allothreonine <=> Glycine. L-Allothreonine <=> Glycine + Acetaldehyde (R06171, EC 4.1.2.48). Catalysed by threonine aldolase: E8L03_18985.
Propane-1,2-diol <=> Hydroxyacetone. Propane-1,2-diol + NAD+ <=> Hydroxyacetone + NADH + H+ (R10717, EC 1.1.1.6). Catalysed by glycerol dehydrogenase: E8L03_12820.
(S)-2-Aminobutanoate <=> 2-Oxobutanoate. (S)-2-Aminobutanoate + 2-Oxoglutarate <=> 2-Oxobutanoate + L-Glutamate (R10991, EC 2.6.1.42). Catalysed by branched-chain amino acid aminotransferase: E8L03_08820, E8L03_17060.
Acyl-[acyl-carrier protein] <=> Acyl phosphate. Acyl-[acyl-carrier protein] + Orthophosphate <=> Acyl phosphate + Acyl-carrier protein (R12240, EC 2.3.1.274). Catalysed by phosphate acyltransferase: plsX (E8L03_06595).
Acyl-[acyl-carrier protein] + Malonyl-[acyl-carrier protein] <=> 3-Oxoacyl-[acyl-carrier protein] + CO2 + Acyl-carrier protein (R02768, EC 2.3.1.179). Catalysed by 3-oxoacyl-[acyl-carrier-protein] synthase II: fabF.

Other genes on the map:
E8L03_08600: plasma-membrane proton-efflux P-type ATPase [K01535; EC 7.1.2.1]
atpB (E8L03_14695): F0F1 ATP synthase subunit A [K02108]
E8L03_18465: F0F1 ATP synthase subunit A [K02108]
E8L03_13800: ATP synthase F0 subunit B [K02109]
E8L03_13805: ATP synthase F0 subunit B [K02109]
E8L03_18475: hypothetical protein [K02109]
E8L03_14700: ATP synthase F0 subunit C [K02110]
E8L03_18470: F0F1 ATP synthase subunit C [K02110]
E8L03_13790: F0F1 ATP synthase subunit alpha [K02111; EC 7.1.2.2, 7.2.2.1]
E8L03_18480: F0F1 ATP synthase subunit alpha [K02111; EC 7.1.2.2, 7.2.2.1]
atpD (E8L03_13780): F0F1 ATP synthase subunit beta [K02112; EC 7.1.2.2, 7.2.2.1]
E8L03_18445: F0F1 ATP synthase subunit beta [K02112; EC 7.1.2.2, 7.2.2.1]
E8L03_13795: F0F1 ATP synthase subunit delta [K02113]
E8L03_13775: F0F1 ATP synthase subunit epsilon [K02114]
E8L03_18450: F0F1 ATP synthase subunit epsilon [K02114]
E8L03_13785: F0F1 ATP synthase subunit gamma [K02115]
E8L03_18485: hypothetical protein [K02115]
E8L03_09895: V-type ATP synthase subunit A [K02117; EC 7.1.2.2, 7.2.2.1]
E8L03_09890: V-type ATP synthase subunit B [K02118]
E8L03_09885: V-type ATP synthase subunit D [K02120]
E8L03_09905: hypothetical protein [K02121]
E8L03_09880: hypothetical protein [K02123]
E8L03_09875: V-type ATP synthase subunit K [K02124]
E8L03_06460: glycosyltransferase family 9 protein [K02849; EC 2.4.99.25]
E8L03_07945: PASTA domain-containing protein [K03587; EC 3.4.16.4]
E8L03_14925: PBP1A family penicillin-binding protein [K05366; EC 2.4.99.28, 3.4.16.4]
E8L03_15600: PBP1A family penicillin-binding protein [K05366; EC 2.4.99.28, 3.4.16.4]
E8L03_19305: PBP1A family penicillin-binding protein [K05366; EC 2.4.99.28, 3.4.16.4]
pbpC (E8L03_03955): penicillin-binding protein 1C [K05367; EC 2.4.99.28]
mrdA (E8L03_13820): penicillin-binding protein 2 [K05515; EC 3.4.16.4]
E8L03_13585: D-alanyl-D-alanine carboxypeptidase [K07258; EC 3.4.16.4]
dacB (E8L03_08145): D-alanyl-D-alanine carboxypeptidase/D-alanyl-D-alanine-endopeptidase [K07259; EC 3.4.16.4, 3.4.21.-]
E8L03_10435: c-type cytochrome [K08738]
E8L03_11225: DUF2723 domain-containing protein [K14340; EC 2.4.1.-]
E8L03_02795: acyl-CoA--6-aminopenicillanic acid acyl-transferase [K19200]
E8L03_05890: hypothetical protein [K19200]

Name of this pathway: Metabolic pathways - Oceanidesulfovibrio marinus
KEGG pathway dms01100

Modules complete in this genome:
Lysine biosynthesis, DAP aminotransferase pathway, aspartate => lysine (M00527)
Valine/isoleucine biosynthesis, pyruvate => valine / 2-oxobutanoate => isoleucine (M00019)
Tryptophan biosynthesis, chorismate => tryptophan (M00023)
GABA (gamma-Aminobutyrate) shunt (M00027)
Riboflavin biosynthesis, plants and bacteria, GTP => riboflavin/FMN/FAD (M00125)
C10-C20 isoprenoid biosynthesis, bacteria (M00364)
Ornithine biosynthesis, glutamate => ornithine (M00028)
Adenine ribonucleotide biosynthesis, IMP => ADP,ATP (M00049)
Guanine ribonucleotide biosynthesis, IMP => GDP,GTP (M00050)
Pyrimidine ribonucleotide biosynthesis, UMP => UDP/UTP,CDP/CTP (M00052)
beta-Oxidation, acyl-CoA synthesis (M00086)
NADH:quinone oxidoreductase, prokaryotes (M00144)
Citrate cycle, first carbon oxidation, oxaloacetate => 2-oxoglutarate (M00010)
Glycolysis, core module involving three-carbon compounds (M00002)
Gluconeogenesis, oxaloacetate => fructose-6P (M00003)
Pentose phosphate pathway (Pentose phosphate cycle) (M00004)
PRPP biosynthesis, ribose-5P => PRPP (M00005)
Pentose phosphate pathway, oxidative phase, glucose-6P => ribulose-5P (M00006)
Glycolysis (Embden-Meyerhof pathway), glucose => pyruvate (M00001)
NAD biosynthesis, aspartate => quinolinate => NAD (M00115)
Pentose phosphate pathway, non-oxidative phase, fructose-6P => ribose-5P (M00007)
Proline biosynthesis, glutamate => proline (M00015)
Threonine biosynthesis, aspartate => homoserine => threonine (M00018)
Cobalamin biosynthesis, cobyrinate a,c-diamide => cobalamin (M00122)
C5 isoprenoid biosynthesis, non-mevalonate pathway (M00096)
UDP-Glc biosynthesis, Glc => UDP-Glc (M00549)
Betaine biosynthesis, choline => betaine (M00555)
Glycine cleavage system (M00621)
Isoleucine biosynthesis, threonine => 2-oxobutanoate => isoleucine (M00570)
F-type ATPase, prokaryotes and chloroplasts (M00157)
Phosphate acetyltransferase-acetate kinase pathway, acetyl-CoA => acetate (M00579)
Leucine biosynthesis, 2-oxoisovalerate => 2-oxoisocaproate (M00432)
Dissimilatory sulfate reduction, sulfate => H2S (M00596)
Pyruvate oxidation, pyruvate => acetyl-CoA (M00307)
Nitrogen fixation, nitrogen => ammonia (M00175)
Arginine biosynthesis, ornithine => arginine (M00844)
Heme biosynthesis, archaea, siroheme => heme (M00847)
dTDP-L-Rha biosynthesis, Glc-1P => dTDP-L-Rha (M00793)
Lipoic acid biosynthesis, plants and bacteria, octanoyl-ACP => dihydrolipoyl-E2/H (M00881)
Proline degradation, proline => glutamate (M00970)
UDP-GlcNAc biosynthesis, prokaryotes, Fru-6P => UDP-GlcNAc (M00909)
Thiamine biosynthesis, archaea, AIR (+ NAD+) => TMP/TPP (M00896)
Thiamine salvage pathway, HMP/HET => TMP (M00899)
UDP-MurNAc biosynthesis, Fru-6P => UDP-MurNAc (M00995)
GDP-L-Fuc biosynthesis, GDP-Man => GDP-L-Fuc (M01016)
UDP-GalNAcA biosynthesis, UDP-GlcNAc => UDP-GalNAcA (M01036)
UDP-GlcA/GalA biosynthesis, UDP-Glc => UDP-GlcA => UDP-GalA (M00999)
GDP-D-Rha4N biosynthesis, Fru-6P => GDP-D-Rha4N (M01006)
UDP-Galf biosynthesis, UDP-Glc => UDP-Galf (M01004)
GDP-Man biosynthesis, Fru-6P => GDP-Man (M01000)
